A KEGG organism pathway
Organism: Haemophilus influenzae F3047 (nontypeable) (Prokaryotes > Bacteria > other Gammaproteobacteria > Haemophilus)
Derived from the reference map by orthology, which does not show that the pathway is active here.

## Reaction sequence 1 (genes listed for only part of it)
(1) L-Aspartate => 4-Phospho-L-aspartate. ATP + L-Aspartate <=> ADP + 4-Phospho-L-aspartate (R00480, EC 2.7.2.4). Catalysed by bifunctional aspartokinase / homoserine dehydrogenase 1: HICON_03620.
(2) 4-Phospho-L-aspartate => L-Aspartate 4-semialdehyde. L-Aspartate 4-semialdehyde + Orthophosphate + NADP+ <=> 4-Phospho-L-aspartate + NADPH + H+ (R02291, EC 1.2.1.11). Catalysed by aspartate-semialdehyde dehydrogenase: HICON_07510.
(3) L-Aspartate 4-semialdehyde <=> L-Homoserine. L-Homoserine + NAD+ <=> L-Aspartate 4-semialdehyde + NADH + H+ (R01773, EC 1.1.1.3). Catalysed by bifunctional aspartokinase / homoserine dehydrogenase 1: HICON_03620. Alternatively: L-Homoserine + NADP+ <=> L-Aspartate 4-semialdehyde + NADPH + H+ (R01775, EC 1.1.1.3). Catalysed by bifunctional aspartokinase / homoserine dehydrogenase 1: HICON_03620.
(4) L-Homoserine <=> O-Succinyl-L-homoserine. Succinyl-CoA + L-Homoserine <=> CoA + O-Succinyl-L-homoserine (R01777, EC 2.3.1.46). Catalysed by homoserine O-acetyltransferase/O-succinyltransferase: HICON_14980.
(5) O-Succinyl-L-homoserine => L-Cystathionine. O-Succinyl-L-homoserine + L-Cysteine <=> L-Cystathionine + Succinate (R03260, EC 2.5.1.48). Catalysed by cystathionine gamma-synthase: HICON_03590.
(6) From the product of step 3: L-Homoserine => O-Phospho-L-homoserine. ATP + L-Homoserine <=> ADP + O-Phospho-L-homoserine (R01771, EC 2.7.1.39). Catalysed by homoserine kinase: HICON_03610.
(7) O-Phospho-L-homoserine => L-Cystathionine. Reaction R13363. No gene is listed for this step.
(8) L-Cystathionine => L-Homocysteine. L-Cystathionine + H2O <=> L-Homocysteine + Ammonia + Pyruvate (R01286, EC 4.4.1.13). Catalysed by cysteine-S-conjugate beta-lyase: HICON_13450.
(9) L-Homocysteine => L-Methionine. 5-Methyltetrahydropteroyltri-L-glutamate + L-Homocysteine <=> Tetrahydropteroyltri-L-glutamate + L-Methionine (R04405, EC 2.1.1.14). Catalysed by 5-methyltetrahydropteroyltriglutamate--homocysteine methyltransferase: HICON_13860.

## Reaction sequence 2
(1) L-Serine <=> O-Acetyl-L-serine. L-Serine + Acetyl-CoA <=> O-Acetyl-L-serine + CoA (R00586, EC 2.3.1.30). Catalysed by serine O-acetyltransferase: HICON_06920.
(2) O-Acetyl-L-serine + Hydrogen sulfide => L-Cysteine. O-Acetyl-L-serine + Hydrogen sulfide <=> L-Cysteine + Acetate (R00897, EC 2.5.1.47). Catalysed by cysteine synthase: HICON_01860.

## Reaction sequence 3 (genes listed for only part of it)
(1) L-Methionine => S-Adenosyl-L-methionine. Orthophosphate + Diphosphate + S-Adenosyl-L-methionine <=> ATP + L-Methionine + H2O (R00177, EC 2.5.1.6). Catalysed by S-adenosylmethionine synthetase: HICON_01220.
(2) S-Adenosyl-L-methionine => S-Adenosyl-L-homocysteine. Reaction R10404. No gene is listed for this step.
(3) S-Adenosyl-L-homocysteine => S-Ribosyl-L-homocysteine. S-Adenosyl-L-homocysteine + H2O <=> S-Ribosyl-L-homocysteine + Adenine (R00194, EC 3.2.2.9). Catalysed by adenosylhomocysteine nucleosidase: HICON_00810.
(4) S-Ribosyl-L-homocysteine => L-Homocysteine. S-Ribosyl-L-homocysteine <=> (S)-4,5-Dihydroxypentane-2,3-dione + L-Homocysteine (R01291, EC 4.4.1.21). Catalysed by S-ribosylhomocysteine lyase: HICON_09240.
(5) L-Homocysteine => L-Cystathionine. Reaction R10305. No gene is listed for this step.
(6) L-Cystathionine <=> L-Cysteine. Reaction R01001. No gene is listed for this step.

## Further reactions
* 5'-Methylthioadenosine => 5-Methylthio-D-ribose. 5'-Methylthioadenosine + H2O <=> Adenine + 5-Methylthio-D-ribose (R01401, EC 3.2.2.9). Catalysed by adenosylhomocysteine nucleosidase: HICON_00810.
* 5'-Methylthioadenosine => S-Methyl-5-thio-D-ribose 1-phosphate. 5'-Methylthioadenosine + Orthophosphate <=> Adenine + S-Methyl-5-thio-D-ribose 1-phosphate (R01402, EC 2.4.2.28). Catalysed by purine-nucleoside/S-methyl-5'-thioadenosine phosphorylase / adenosine deaminase: HICON_13000.
* S-Adenosyl-L-methionine => S-Adenosyl-L-homocysteine. S-Adenosyl-L-methionine + DNA cytosine <=> S-Adenosyl-L-homocysteine + 5-Methylcytosine in DNA (R04858, EC 2.1.1.37). Catalysed by DNA (cytosine-5)-methyltransferase 1: HICON_10390, HICON_16860, haeIIIM (HICON_16900).
* L-Homoserine => O-Acetyl-L-homoserine. Acetyl-CoA + L-Homoserine <=> CoA + O-Acetyl-L-homoserine (R01776, EC 2.3.1.31). Catalysed by homoserine O-acetyltransferase/O-succinyltransferase: HICON_14980.
* O-Acetyl-L-homoserine => L-Homocysteine. O-Acetyl-L-homoserine + Thiosulfate + Thioredoxin + H+ <=> L-Homocysteine + Sulfite + Thioredoxin disulfide + Acetate (R02026). Catalysed by cystathionine gamma-synthase: HICON_03590.
* O-Acetyl-L-homoserine => L-Cystathionine. O-Acetyl-L-homoserine + L-Cysteine <=> L-Cystathionine + Acetate (R03217, EC 2.5.1.48). Catalysed by cystathionine gamma-synthase: HICON_03590.
* O-Succinyl-L-homoserine => 2-Oxobutanoate. O-Succinyl-L-homoserine + H2O <=> 2-Oxobutanoate + Succinate + Ammonia (R00999, EC 2.5.1.48). Catalysed by cystathionine gamma-synthase: HICON_03590.
* 2-Oxobutanoate <=> (S)-2-Aminobutanoate. (S)-2-Aminobutanoate + 2-Oxoglutarate <=> 2-Oxobutanoate + L-Glutamate (R10991, EC 2.6.1.42). Catalysed by branched-chain amino acid aminotransferase: HICON_01040.
* O-Succinyl-L-homoserine => L-Homocysteine. O-Succinyl-L-homoserine + Hydrogen sulfide <=> L-Homocysteine + Succinate (R01288, EC 2.5.1.48). Catalysed by cystathionine gamma-synthase: HICON_03590.
* L-Cysteine <=> Pyruvate. L-Cysteine + H2O <=> Hydrogen sulfide + Pyruvate + Ammonia (R00782, EC 4.4.1.13). Catalysed by cysteine-S-conjugate beta-lyase: HICON_13450.
* 3-Sulfino-L-alanine => 3-Sulfinylpyruvate. 3-Sulfino-L-alanine + 2-Oxoglutarate <=> 3-Sulfinylpyruvate + L-Glutamate (R02619, EC 2.6.1.1). Catalysed by aspartate aminotransferase: HICON_00520.
* L-Cysteine <=> Mercaptopyruvate. L-Cysteine + 2-Oxoglutarate <=> Mercaptopyruvate + Glutamate (R00896, EC 2.6.1.1). Catalysed by aspartate aminotransferase: HICON_00520.
* L-Cysteate <=> 3-Sulfopyruvate. L-Cysteate + 2-Oxoglutarate <=> 3-Sulfopyruvate + L-Glutamate (R02433, EC 2.6.1.1). Catalysed by aspartate aminotransferase: HICON_00520.
* L-Cystine => Thiocysteine. L-Cystine + H2O <=> Pyruvate + Ammonia + Thiocysteine (R02408, EC 4.4.1.13). Catalysed by cysteine-S-conjugate beta-lyase: HICON_13450.
* L-Serine => Dehydroalanine. L-Serine <=> Dehydroalanine + H2O (R00590, EC 4.3.1.17). Catalysed by L-serine dehydratase: HICON_11870.
* O-Phospho-L-serine <=> 3-Phosphonooxypyruvate. O-Phospho-L-serine + 2-Oxoglutarate <=> 3-Phosphonooxypyruvate + L-Glutamate (R04173, EC 2.6.1.52). Catalysed by phosphoserine aminotransferase: HICON_01270.
* 3-Phosphonooxypyruvate <=> 3-Phospho-D-glycerate. 3-Phospho-D-glycerate + NAD+ <=> 3-Phosphonooxypyruvate + NADH + H+ (R01513, EC 1.1.1.95). Catalysed by D-3-phosphoglycerate dehydrogenase / 2-oxoglutarate reductase: HICON_09490.
* O-Phospho-L-serine => L-Cysteine. O-Phospho-L-serine + Hydrogen sulfide <=> L-Cysteine + Orthophosphate (R07274, EC 2.5.1.47). Catalysed by cysteine synthase: HICON_01860.
* (2R)-3-Sulfolactate <=> 3-Sulfopyruvate. (2R)-3-Sulfolactate + NAD+ <=> 3-Sulfopyruvate + NADH + H+ (R07136, EC 1.1.1.37). Catalysed by malate dehydrogenase: HICON_00870.

## Compounds on the reference map, across all species
S-Adenosyl-L-methionine; S-Adenosyl-L-homocysteine; Pyruvate; L-Alanine; L-Aspartate; Glutathione; Sulfate; L-Serine; L-Methionine; Sulfite; L-Cysteine; 2-Oxobutanoate; L-Homocysteine; 5'-Methylthioadenosine; 3-Phospho-D-glycerate; L-Homoserine; Hydrogen sulfide; Methanethiol; L-Aspartate 4-semialdehyde; L-Cystine; L-Cysteate; 3-Sulfino-L-alanine; D-Cysteine; Mercaptopyruvate; O-Acetyl-L-serine; O-Phospho-L-serine; O-Acetyl-L-homoserine; O-Phospho-L-homoserine; O-Succinyl-L-homoserine; S-Adenosylmethioninamine; 4-Methylthio-2-oxobutanoic acid; 1-Aminocyclopropane-1-carboxylate; L-Homocystine; Thiocysteine; Dehydroalanine; L-Cystathionine; (S)-2-Aminobutanoate; L-Methionine S-oxide; 4-Phospho-L-aspartate; 5-Methylthio-D-ribose; N-Formylmethionine; 3-Phosphonooxypyruvate; S-Inosyl-L-homocysteine; S-Ribosyl-L-homocysteine; S-Methyl-5-thio-D-ribose 1-phosphate; S-Methyl-5-thio-D-ribulose 1-phosphate; Nicotianamine; Aminoacyl-L-methionine; S-Glutathionyl-L-cysteine; 3-Sulfinylpyruvate; 3-Sulfopyruvate; 3-Mercaptolactate; S-Sulfo-L-cysteine; Ethylene; 3-(Methylthio)propanoate; Sulfur dioxide; 1-Deoxy-D-xylulose 5-phosphate; HSO3-; (S)-3-Sulfolactate; (2R)-3-Sulfolactate; 1,2-Dihydroxy-5-(methylthio)pent-1-en-3-one; 2,3-Diketo-5-methylthiopentyl-1-phosphate; 2-Hydroxy-3-keto-5-methylthiopentenyl-1-phosphate; N-Acyl-L-homoserine lactone; 5'-S-Methyl-5'-thioinosine; gamma-L-Glutamyl-L-2-aminobutyrate; Ophthalmate; S-Methyl-1-thio-D-xylulose 5-phosphate

Name of this pathway: Cysteine and methionine metabolism - Haemophilus influenzae F3047 (nontypeable)
KEGG pathway hil00270
Class: Metabolism > Amino acid metabolism

Cysteine and methionine are sulfur-containing amino acids. Cysteine is synthesized from serine through different pathways in different organism groups. In bacteria and plants, cysteine is converted from serine (via acetylserine) by transfer of hydrogen sulfide. In animals, methionine-derived homocysteine is used as sulfur source and its condensation product with serine (cystathionine) is converted to cysteine. Cysteine is metabolized to pyruvate in multiple routes. Methionine is an essential amino acid, which animals cannot synthesize. In bacteria and plants, methionine is synthesized from aspartate. S-Adenosylmethionine (SAM), synthesized from methionine and ATP, is a methyl group donor in many important transfer reactions including DNA methylation for regulation of gene expression. SAM may also be used to regenerate methionine in the methionine salvage pathway.

## Modules complete in this genome
* Cysteine biosynthesis, serine => cysteine (M00021)
* Methionine biosynthesis, aspartate => homoserine => methionine (M00017)

## Related pathways
* Glycolysis / Gluconeogenesis; Alanine, aspartate and glutamate metabolism; Glycine, serine and threonine metabolism; Valine, leucine and isoleucine biosynthesis; Taurine and hypotaurine metabolism; Glutathione metabolism; Pyruvate metabolism; Propanoate metabolism; Pantothenate and CoA biosynthesis; Terpenoid backbone biosynthesis; Sulfur metabolism
